Reactions with no subsystem in Homo sapiens (part 86 of 112)
Subsystem of Male whole body metabolic reconstruction, Harvey. (Digital-Metabolic-Twin-Centre/gpuGEM), a genome-scale metabolic model of Homo sapiens. It holds 29188 reactions and 1280 genes.

- Stomach_nad + Stomach_icit <=> Stomach_h + Stomach_nadh + Stomach_HC01434 in the mitochondrion. Stomach_r0425, encoded by (IDH3G and IDH3B and IDH3A) or IDH1 or IDH2.
- Stomach_nadp + Stomach_pmtcoa <=> Stomach_h + Stomach_nadph + Stomach_hdd2coa in the mitochondrion. Stomach_r0309, encoded by PECR or MECR.
- Stomach_h + Stomach_glutcoa + Stomach_q10 => Stomach_co2 + Stomach_b2coa + Stomach_q10h2 in the mitochondrion. Stomach_r0541, encoded by GCDH.
- Stomach_h2o + Stomach_mmcoa_S <=> Stomach_h + Stomach_coa + Stomach_HC00900 in the mitochondrion. Stomach_r0571, no gene assigned.
- Stomach_h2o + Stomach_nad + Stomach_2mop <=> 2 Stomach_h + Stomach_nadh + Stomach_HC00900 in the mitochondrion. Stomach_r0643, encoded by ALDH3A2 or ALDH2 or ALDH1B1 or ALDH9A1 or ALDH7A1.
- Stomach_h + Stomach_nadph + Stomach_hx2coa <=> Stomach_nadp + Stomach_hxcoa in the mitochondrion. Stomach_r0791, encoded by PECR or MECR.
- Stomach_q10 + Stomach_hxcoa => Stomach_q10h2 + Stomach_hx2coa in the mitochondrion. Stomach_r1450, encoded by ACOX3 or ACOX1.
- Stomach_nadp + Stomach_mlthf <=> Stomach_nadph + Stomach_methf in the mitochondrion. Stomach_MTHFDm, encoded by MTHFD1L or MTHFD2 or MTHFD1.
- Stomach_h2o + Stomach_methf => Stomach_h + Stomach_5fthf in the mitochondrion. Stomach_r0522, encoded by AMT.
- Stomach_atp + Stomach_5fthf => Stomach_adp + Stomach_pi + Stomach_methf in the mitochondrion. Stomach_r0523, encoded by MTHFS.
- Stomach_coa + Stomach_gtp + Stomach_succ <=> Stomach_pi + Stomach_gdp + Stomach_succoa in the mitochondrion. Stomach_SUCOAS1m, encoded by SUCLG1 and SUCLG2.
- Stomach_h2o + Stomach_pail45p_hs <=> Stomach_pi + Stomach_CE5101 in the mitochondrion. Stomach_RE1447M, encoded by OXSM.
- Stomach_atp + Stomach_CE5101 => Stomach_h + Stomach_adp + Stomach_pail45p_hs in the mitochondrion. Stomach_RE2972M, encoded by PI4KA or PI4KB.
- Stomach_nad + Stomach_HC01459 <=> Stomach_h + Stomach_nadh + Stomach_cholcoaone in the mitochondrion. Stomach_HMR_1651, encoded by HSD17B10 or HADHA or HADH.
- Stomach_coa + Stomach_cholcoaone => Stomach_ppcoa + Stomach_cholcoa in the mitochondrion. Stomach_HMR_1653, encoded by ACAA1 or SCP2 or MYO5B.
- 2 Stomach_ppcoa <=> Stomach_coa + Stomach_2m3ovcoa in the mitochondrion. Stomach_2M3OVCOAm, encoded by ACAT1.
- Stomach_h2o + Stomach_2m3ovcoa => Stomach_h + Stomach_coa + Stomach_2m3ovac in the mitochondrion. Stomach_2M3OVACm, no gene assigned.
- Stomach_nad + Stomach_coa + Stomach_4mop => Stomach_nadh + Stomach_co2 + Stomach_ivcoa in the mitochondrion. Stomach_OIVD1m, encoded by (DBT) and (BCKDHB and BCKDHA) and (DLD) or (DBT) and (DLD) and (BCKDHB and BCKDHA).
- Stomach_nad + Stomach_coa + Stomach_pyr => Stomach_nadh + Stomach_co2 + Stomach_accoa in the mitochondrion. Stomach_PDHm, encoded by (DLD and PDHX) and (PDHA2 and PDHB) and (DLAT) or (DLD and PDHX) and (PDHA1 and PDHB) and (DLAT).
- Stomach_h2o + Stomach_nad + Stomach_coa + Stomach_fad + Stomach_occoa => Stomach_h + Stomach_nadh + Stomach_accoa + Stomach_fadh2 + Stomach_hxcoa in the mitochondrion. Stomach_FAOXC8C6m, encoded by ACADM and ECHS1 and HADH and ACAA2.
- 2 Stomach_h + Stomach_nadph + Stomach_malcoa <=> Stomach_h2o + Stomach_nadp + Stomach_M03168 in the mitochondrion. Stomach_HMR_9803, no gene assigned.
- Stomach_nadp + Stomach_3hpcoa <=> Stomach_h + Stomach_nadph + Stomach_M03168 in the mitochondrion. Stomach_HMR_9804, encoded by HSD17B14 or HSD3B7 or DHRS2 or HTATIP2 or HSD17B8 or RDH10 or MDH1B or RDH12 or CBR4 or CTBP1 or RDH13 or BDH2 or HSD11B1L or SDR9C7 or SDR16C5 or HSD11B2 or SDR42E2 or SDR42E1 or WWOX or AKR1C1 or AKR1C8 or ADH5 or AKR1B10 or HSD17B11 or AKR1C4 or HSD17B8 or HSD17B8 or AKR1B15 or HSD17B8 or HSD17B8 or HSD17B8 or RDH14.
- 2 Stomach_h + Stomach_nadph + Stomach_1pyr5c => Stomach_nadp + Stomach_pro_L in the mitochondrion. Stomach_P5CRm, encoded by PYCR1 or PYCR1.
- Stomach_nadp + Stomach_icit => Stomach_h + Stomach_nadph + Stomach_HC01434 in the mitochondrion. Stomach_r0423, encoded by IDH1 or IDH2.
- 2 Stomach_h2o + Stomach_nadp + Stomach_1p3h5c <=> Stomach_h + Stomach_nadph + Stomach_e4hglu in the mitochondrion. Stomach_r0686, encoded by ALDH4A1.
- Stomach_fad + Stomach_pro_L => Stomach_h + Stomach_fadh2 + Stomach_1pyr5c in the mitochondrion. Stomach_PROD2m, encoded by PRODH.
- 2 Stomach_h2o + Stomach_nad + Stomach_1pyr5c => Stomach_h + Stomach_nadh + Stomach_glu_L in the mitochondrion. Stomach_P5CDm, encoded by ALDH4A1 or ALDH4A1.
- Stomach_akg + Stomach_3aib_D <=> Stomach_2mop + Stomach_glu_L in the mitochondrion. Stomach_r0483, encoded by ABAT.
- Stomach_pyr + Stomach_3aib_D <=> Stomach_2mop + Stomach_ala_L in the mitochondrion. Stomach_D3AIBTm, encoded by AGXT2.
- Stomach_h2o + Stomach_ppi => Stomach_h + 2 Stomach_pi in the mitochondrion. Stomach_PPAm, encoded by PPA2 or PPA2 or PPA2 or PPA2.
- Stomach_h2o + Stomach_amp => Stomach_pi + Stomach_adn in the mitochondrion. Stomach_r0047, encoded by NT5C2 or NT5C1A or NT5C3A or NT5C or NT5E or NT5C1B or NT5M or NT5C1B-RDH14.
- Stomach_atp + Stomach_adn => Stomach_h + Stomach_adp + Stomach_amp in the mitochondrion. Stomach_ADNK1m, no gene assigned.
- Stomach_cit <=> Stomach_h2o + Stomach_HC00342 in the mitochondrion. Stomach_r0317, encoded by ACO2 or ACO1.
- Stomach_h2o + Stomach_3hpcoa => Stomach_h + Stomach_coa + Stomach_3hpp in the mitochondrion. Stomach_r0596, encoded by HIBCH.
- Stomach_nad + Stomach_3hpp => Stomach_h + Stomach_nadh + Stomach_msa in the mitochondrion. Stomach_r0365, no gene assigned.
- Stomach_crn + Stomach_M00127 <=> Stomach_coa + Stomach_elaidcrn in the mitochondrion. Stomach_HMR_2668, encoded by CRAT or CPT2.
- 8 Stomach_h2o + 8 Stomach_nad + 8 Stomach_coa + 7 Stomach_fad + Stomach_M00127 => 8 Stomach_h + 8 Stomach_nadh + 9 Stomach_accoa + 7 Stomach_fadh2 in the mitochondrion. Stomach_HMR_3407, encoded by ACAA1 or HSD17B10 or ACADVL or HADHA or ACADL or ACADM or ECHS1 or HADHB or HADH or ACAA2 or ACAD9.
- 5 Stomach_h2o + 5 Stomach_nad + 5 Stomach_coa + 4 Stomach_fad + Stomach_odecoa => 5 Stomach_h + 5 Stomach_nadh + 5 Stomach_accoa + 4 Stomach_fadh2 + Stomach_occoa in the mitochondrion. Stomach_FAOXC1811603m, encoded by ACADM or ACADS.
- 5 Stomach_h2o + 2 Stomach_o2 + 5 Stomach_nad + 5 Stomach_coa + Stomach_lnlncgcoa => 5 Stomach_h + 5 Stomach_nadh + 5 Stomach_accoa + 2 Stomach_h2o2 + Stomach_occoa in the mitochondrion. Stomach_FAOXC183806m, encoded by ACADM or ACADS.
- 5 Stomach_h2o + 5 Stomach_nad + 5 Stomach_coa + Stomach_fad + Stomach_strdnccoa => 5 Stomach_h + 5 Stomach_nadh + 5 Stomach_accoa + Stomach_fadh2 + Stomach_occoa in the mitochondrion. Stomach_FAOXC18480m, encoded by ACADM or ACADS.
- Stomach_coa + Stomach_strdnccrn <=> Stomach_crn + Stomach_strdnccoa in the mitochondrion. Stomach_STRDNCCPT2, encoded by CPT2.
- Stomach_h2o + Stomach_fad + Stomach_hdcoa => Stomach_fadh2 + Stomach_3hdeccoa in the mitochondrion. Stomach_FAOXC161C161OHm, encoded by ACADVL and HADHA.
- Stomach_h2o + Stomach_cholcoads => Stomach_HC01459 in the mitochondrion. Stomach_HMR_1644, encoded by HSD17B4.
- Stomach_mmcoa_R <=> Stomach_succoa in the mitochondrion. Stomach_MMMm, encoded by MMUT.
- 3 Stomach_o2 + 2 Stomach_pppg9 => 6 Stomach_h2o + 2 Stomach_ppp9 in the mitochondrion. Stomach_PPPGOm, encoded by PPOX.
- Stomach_fe2 + Stomach_ppp9 => 2 Stomach_h + Stomach_pheme in the mitochondrion. Stomach_FCLTm, encoded by FECH or FECH.
- Stomach_o2 + Stomach_CE5166 => Stomach_h2o2 + Stomach_cholcoads in the mitochondrion. Stomach_RE3247M, encoded by ACOX1.
- Stomach_fad + Stomach_pmtcoa => Stomach_fadh2 + Stomach_hdd2coa in the mitochondrion. Stomach_HMR_3121, encoded by ACADVL or ACADL or ACADM or ACAD9.
- Stomach_fad + Stomach_glyc3p => Stomach_fadh2 + Stomach_dhap in the mitochondrion. Stomach_GLYC3PFADm, no gene assigned.
- Stomach_mmcoa_R <=> Stomach_mmcoa_S in the mitochondrion. Stomach_MMEm, encoded by MCEE.
- Stomach_2mbcoa + Stomach_q10 => Stomach_2mb2coa + Stomach_q10h2 in the mitochondrion. Stomach_r0603, encoded by (ACADM and ACADSB) or (ACADSB and ACADS).
- Stomach_icit => Stomach_h2o + Stomach_HC00342 in the mitochondrion. Stomach_r0426, encoded by ACO2 or ACO1.
- Stomach_atp + Stomach_for + Stomach_thf => Stomach_10fthf + Stomach_adp + Stomach_pi in the mitochondrion. Stomach_FTHFLm, encoded by MTHFD1L or MTHFD1.
- Stomach_h2o + Stomach_cspg_a => Stomach_Ser_Gly_Ala_X_Gly + Stomach_cs_a in the compartment l. Stomach_CSAPASEly, no gene assigned.
- Stomach_h2o + Stomach_cspg_b => Stomach_Ser_Gly_Ala_X_Gly + Stomach_cs_b in the compartment l. Stomach_CSBPASEly, no gene assigned.
- Stomach_paps + Stomach_galside_hs => Stomach_h + Stomach_pap + Stomach_sgalside_hs in the Golgi apparatus. Stomach_GAL3ST11, encoded by GAL3ST1.
- Stomach_udpacgal + Stomach_Ser_Thr => Stomach_h + Stomach_udp + Stomach_Tn_antigen in the Golgi apparatus. Stomach_GALNTg, encoded by GALNT8 or GALNT12 or GALNT1 or GALNT9 or GALNT4 or GALNT10 or GALNT13 or GALNT6 or GALNT15 or GALNT5 or GALNT10 or GALNT2 or GALNT7 or GALNT8 or GALNT14 or GALNT11 or GALNT3.
- Stomach_udpgal + Stomach_Tn_antigen => Stomach_h + Stomach_udp + Stomach_T_antigen in the Golgi apparatus. Stomach_N3Tg, encoded by C1GALT1.
- Stomach_T_antigen + Stomach_uacgam => Stomach_h + Stomach_udp + Stomach_core2 in the Golgi apparatus. Stomach_CORE2GTg, encoded by GCNT3 or GCNT1 or GCNT4.
- Stomach_uacgam + Stomach_core2 => Stomach_h + Stomach_udp + Stomach_gncore2 in the Golgi apparatus. Stomach_A4GNT2g, encoded by A4GNT.
- Stomach_core2 + Stomach_cmpacna => Stomach_h + Stomach_cmp + Stomach_ksii_core2_pre1 in the Golgi apparatus. Stomach_S23T2g, encoded by ST3GAL4 or ST3GAL1 or ST3GAL2 or ST3GAL1.
- Stomach_udpgal + Stomach_ksii_core2_pre1 => Stomach_h + Stomach_udp + Stomach_ksii_core2_pre2 in the Golgi apparatus. Stomach_G14T2g, encoded by B4GALT3 or B4GALT1 or B4GALT2 or B4GALT2 or B4GALT5.
- Stomach_uacgam + Stomach_ksii_core2_pre2 => Stomach_h + Stomach_udp + Stomach_ksii_core2_pre3 in the Golgi apparatus. Stomach_AG13T1g, encoded by B4GAT1 or B3GNT2 or B3GNT7 or B3GNT8 or B3GNT8 or QTGAL or B3GNT3 or B3GNT2 or B3GNT4.
- Stomach_udpgal + Stomach_ksii_core2_pre3 => Stomach_h + Stomach_udp + Stomach_ksii_core2_pre4 in the Golgi apparatus. Stomach_G14T3g, encoded by B4GALT3 or B4GALT1 or B4GALT2 or B4GALT2 or B4GALT5.
- Stomach_uacgam + Stomach_ksii_core2_pre4 => Stomach_h + Stomach_udp + Stomach_ksii_core2_pre5 in the Golgi apparatus. Stomach_AG13T2g, encoded by B3GNT4 or B3GNT8 or B4GAT1 or QTGAL or B3GNT8 or B3GNT7 or B3GNT3 or B3GNT2 or B3GNT2.
- Stomach_ksii_core2_pre5 + Stomach_paps => Stomach_h + Stomach_ksii_core2_pre6 + Stomach_pap in the Golgi apparatus. Stomach_S6T1g, encoded by CHST5 or CHST2 or CHST5 or CHST4 or CHST6.
- Stomach_udpgal + Stomach_ksii_core2_pre6 => Stomach_h + Stomach_udp + Stomach_ksii_core2_pre7 in the Golgi apparatus. Stomach_G14T4g, encoded by B4GALT3 or B4GALT1 or B4GALT2 or B4GALT2 or B4GALT5.
- Stomach_uacgam + Stomach_ksii_core2_pre7 => Stomach_h + Stomach_udp + Stomach_ksii_core2_pre8 in the Golgi apparatus. Stomach_AG13T3g, encoded by B3GNT3 or B4GAT1 or B3GNT8 or B3GNT2 or B3GNT4 or B3GNT8 or B3GNT2 or B3GNT7 or QTGAL.
- Stomach_ksii_core2_pre8 + Stomach_paps => Stomach_h + Stomach_ksii_core2_pre9 + Stomach_pap in the Golgi apparatus. Stomach_S6T2g, encoded by CHST5 or CHST2 or CHST5 or CHST4 or CHST6.
- Stomach_udpgal + Stomach_ksii_core2_pre9 => Stomach_h + Stomach_udp + Stomach_ksii_core2_pre10 in the Golgi apparatus. Stomach_G14T5g, encoded by B4GALT5 or B4GALT1 or B4GALT2 or B4GALT2 or B4GALT3.
- Stomach_ksii_core2_pre10 + Stomach_paps => Stomach_h + Stomach_pap + Stomach_ksii_core2 in the Golgi apparatus. Stomach_S6T3g, encoded by CHST1 or CHST3.
- Stomach_cmpacna + Stomach_Tn_antigen => Stomach_h + Stomach_cmp + Stomach_sTn_antigen in the Golgi apparatus. Stomach_NS26Tg, encoded by ST6GALNAC1.
- Stomach_udpgal + Stomach_xser => Stomach_h + Stomach_udp + Stomach_lxser in the Golgi apparatus. Stomach_GALTg, encoded by B4GALT7.
- Stomach_udpgal + Stomach_lxser => Stomach_h + Stomach_udp + Stomach_l2xser in the Golgi apparatus. Stomach_GALT2g, encoded by B3GALT6.
- Stomach_l2xser + Stomach_udpglcur => Stomach_h + Stomach_udp + Stomach_cs_hs_linkage in the Golgi apparatus. Stomach_GLCATg, encoded by B3GAT1 or B3GAT2 or B3GAT1 or B3GAT3.
- Stomach_udpacgal + Stomach_cs_hs_linkage => Stomach_h + Stomach_udp + Stomach_cs_pre in the Golgi apparatus. Stomach_GALNACT1g, encoded by CSGALNACT1 or CSGALNACT2.
- 2 Stomach_paps + Stomach_cs_pre => 2 Stomach_h + 2 Stomach_pap + Stomach_cs_a_b_e_pre1 in the Golgi apparatus. Stomach_S4T1g, encoded by CHST14 or CHST11 or CHST13 or CHST12.
- Stomach_cs_a_b_e_pre1 + Stomach_udpglcur => Stomach_h + Stomach_udp + Stomach_cs_a_b_pre2 in the Golgi apparatus. Stomach_GLCAT2g, encoded by CHPF2 or (CHPF and CHSY1) or CHSY3.
- Stomach_uacgam + Stomach_cs_a_b_pre2 => Stomach_h + Stomach_udp + Stomach_cs_a_b_pre3 in the Golgi apparatus. Stomach_GALNACT2g, encoded by (CHPF and CHSY1) or CHSY3 or CSGALNACT2 or CSGALNACT1.
- Stomach_paps + Stomach_cs_a_b_pre3 => Stomach_h + Stomach_cspg_a + Stomach_pap in the Golgi apparatus. Stomach_S4T2g, encoded by CHST14 or CHST11 or CHST13 or CHST12.
- 2 Stomach_paps + Stomach_cs_pre => 2 Stomach_h + 2 Stomach_pap + Stomach_cs_c_d_e_pre1 in the Golgi apparatus. Stomach_S6T19g, encoded by CHST3 or CHST7.
- Stomach_udpglcur + Stomach_cs_c_d_e_pre1 => Stomach_h + Stomach_udp + Stomach_cs_c_pre2 in the Golgi apparatus. Stomach_GLCAT3g, encoded by CHPF2 or (CHPF and CHSY1) or CHSY3.
- Stomach_uacgam + Stomach_cs_c_pre2 => Stomach_h + Stomach_udp + Stomach_cs_c_pre3 in the Golgi apparatus. Stomach_GALNACT3g, encoded by (CHPF and CHSY1) or CHSY3 or CSGALNACT2 or CSGALNACT1.
- Stomach_paps + Stomach_cs_c_pre3 => Stomach_h + Stomach_cspg_c + Stomach_pap in the Golgi apparatus. Stomach_S6T20g, encoded by CHST3 or CHST7.
- Stomach_uacgam + Stomach_cs_hs_linkage => Stomach_h + Stomach_udp + Stomach_hs_pre1 in the Golgi apparatus. Stomach_GLCNACT1g, encoded by EXTL3 or EXTL2.
- Stomach_udpglcur + Stomach_hs_pre1 => Stomach_h + Stomach_udp + Stomach_hs_pre2 in the Golgi apparatus. Stomach_GLCAT6g, encoded by (EXT1 and EXT2) or (EXT1 and EXT2).
- Stomach_uacgam + Stomach_hs_pre2 => Stomach_h + Stomach_udp + Stomach_hs_pre3 in the Golgi apparatus. Stomach_GLCNACT2g, encoded by (EXT1 and EXT2) or EXTL3 or (EXT1 and EXT2) or EXTL1.
- Stomach_udpglcur + Stomach_hs_pre3 => Stomach_h + Stomach_udp + Stomach_hs_pre4 in the Golgi apparatus. Stomach_GLCAT7g, encoded by (EXT1 and EXT2) or (EXT1 and EXT2).
- Stomach_uacgam + Stomach_hs_pre4 => Stomach_h + Stomach_udp + Stomach_hs_pre5 in the Golgi apparatus. Stomach_GLCNACT3g, encoded by (EXT1 and EXT2) or EXTL3 or (EXT1 and EXT2) or EXTL1.
- Stomach_udpglcur + Stomach_hs_pre5 => Stomach_h + Stomach_udp + Stomach_hs_pre6 in the Golgi apparatus. Stomach_GLCAT8g, encoded by (EXT1 and EXT2) or (EXT1 and EXT2).
- Stomach_uacgam + Stomach_hs_pre6 => Stomach_h + Stomach_udp + Stomach_hs_pre7 in the Golgi apparatus. Stomach_GLCNACT4g, encoded by (EXT1 and EXT2) or EXTL3 or (EXT1 and EXT2) or EXTL1.
- Stomach_udpglcur + Stomach_hs_pre7 => Stomach_h + Stomach_udp + Stomach_hs_pre8 in the Golgi apparatus. Stomach_GLCAT9g, encoded by (EXT1 and EXT2) or (EXT1 and EXT2).
- Stomach_uacgam + Stomach_hs_pre8 => Stomach_h + Stomach_udp + Stomach_hs_pre9 in the Golgi apparatus. Stomach_GLCNACT5g, encoded by (EXT1 and EXT2) or EXTL3 or (EXT1 and EXT2) or EXTL1.
- Stomach_h2o + Stomach_ha => Stomach_glcur + Stomach_ha_deg1 in the compartment l. Stomach_GLCAASE8ly, encoded by GUSB or HYAL3.
- Stomach_h2o + Stomach_ha_deg1 => Stomach_acgam + Stomach_ha_pre1 in the compartment l. Stomach_NACHEX27ly, encoded by (HEXA and HEXB) or HEXA or HEXB.
- 2 Stomach_h2o + Stomach_ha_pre1 => Stomach_acgam + Stomach_glcur in the compartment l. Stomach_GLCAASE9ly, encoded by GUSB.
- Stomach_h2o + Stomach_hs_deg3 => Stomach_acgam + Stomach_hs_deg4 in the compartment l. Stomach_GLCNACASE1ly, encoded by NAGLU.
- Stomach_h2o + Stomach_hs_deg4 => Stomach_hs_deg5 + Stomach_idour in the compartment l. Stomach_IDOAASE1ly, encoded by IDUA.
- Stomach_h2o + Stomach_hs_deg8 => Stomach_acgam + Stomach_hs_deg9 in the compartment l. Stomach_GLCNACASE2ly, encoded by NAGLU.
- Stomach_h2o + Stomach_hs_deg9 => Stomach_glcur + Stomach_hs_deg10 in the compartment l. Stomach_GLCAASE1ly, encoded by GUSB.
- Stomach_h2o + Stomach_hs_deg14 => Stomach_acgam + Stomach_hs_deg15 in the compartment l. Stomach_GLCNACASE3ly, encoded by NAGLU.
- Stomach_h2o + Stomach_hs_deg15 => Stomach_h + Stomach_so4 + Stomach_hs_deg16 in the compartment l. Stomach_S2TASE1ly, encoded by IDS or IDS.
- Stomach_h2o + Stomach_hs_deg16 => Stomach_idour + Stomach_hs_deg17 in the compartment l. Stomach_IDOAASE2ly, encoded by IDUA.
- Stomach_h2o + Stomach_hs_deg20 => Stomach_acgam + Stomach_hs_deg21 in the compartment l. Stomach_GLCNACASE4ly, encoded by NAGLU.
- Stomach_h2o + Stomach_hs_deg21 => Stomach_h + Stomach_so4 + Stomach_hs_deg22 in the compartment l. Stomach_S2TASE2ly, encoded by IDS or IDS.
- Stomach_h2o + Stomach_hs_deg22 => Stomach_idour + Stomach_hs_deg23 in the compartment l. Stomach_IDOAASE3ly, encoded by IDUA.
- 2 Stomach_gthrd + Stomach_h2o2 => 2 Stomach_h2o + Stomach_gthox in the extracellular space. Stomach_GTHPe, encoded by GPX3 or GPX6 or GPX7 or GPX2 or GPX1.
- Stomach_h2o + Stomach_ach => Stomach_h + Stomach_ac + Stomach_chol in the extracellular space. Stomach_ACHEe, encoded by ACHE or ACHE.
- 4 Stomach_h + 4 Stomach_fe2 + Stomach_o2 => 2 Stomach_h2o + 4 Stomach_fe3 in the extracellular space. Stomach_r0016, encoded by CP or (FTL and FTH1 and CP) or (FTMT).
- Stomach_ascb_L + 2 Stomach_fe3 => Stomach_h + Stomach_dhdascb + 2 Stomach_fe2 in the extracellular space. Stomach_FE3R2e, encoded by CYBRD1.
- Stomach_h + Stomach_hco3 <=> Stomach_h2o + Stomach_co2 in the extracellular space. Stomach_r1418, encoded by CA12 or CA2 or CA9 or CA14 or CA6 or CA1 or CA4 or CA7 or CA8 or CA13.
- 2 Stomach_h2o + Stomach_atp => 2 Stomach_h + 2 Stomach_pi + Stomach_amp in the extracellular space. Stomach_ATPH1e, encoded by ENTPD2 or ENTPD2 or ENTPD1 or ENTPD3 or ENTPD6 or ENTPD5.
- Stomach_h2o + Stomach_amp => Stomach_adn + Stomach_pi in the extracellular space. Stomach_NTD7e, encoded by NT5E or NT5C.
- 3 Stomach_h2o + Stomach_ahdt <=> 2 Stomach_h + 3 Stomach_pi + Stomach_HC01361 in the extracellular space. Stomach_r0707, encoded by ALPL.
- Stomach_h2o + Stomach_lcts => Stomach_glc_D + Stomach_gal in the extracellular space. Stomach_LACZe, encoded by LCT or GLB1.
- Stomach_h2o + Stomach_HC01444 <=> Stomach_gal + Stomach_glyc in the extracellular space. Stomach_r0627, encoded by GLA.
- Stomach_h2o + Stomach_CE2839 <=> Stomach_glc_D + Stomach_CE2838 in the extracellular space. Stomach_RE0958E, encoded by AMY1A or AMY1B or AMY1C or AMY2A or AMY1A or AMY1B or AMY1C or AMY2A or AMY2B or LYZL1.
- Stomach_h2o + Stomach_pchol_hs => Stomach_h + Stomach_lpchol_hs + Stomach_Rtotal2 in the extracellular space. Stomach_PLA2_2e, encoded by PLA2G5 or PLA2G1B or PLA2G12A or PLA2G2F or PLA2G2D or PLA2G2A or PLA2G10 or PLA2G2E.
- 2 Stomach_h2o + Stomach_CE5786 <=> Stomach_leu_L + Stomach_phe_L + Stomach_CE5788 in the extracellular space. Stomach_RE2269E, encoded by CMA1.
- Stomach_h2o + Stomach_CE5786 <=> Stomach_leu_L + Stomach_CE5789 in the extracellular space. Stomach_RE2270E, encoded by CPA1 or CPA2 or CPA6 or CPA5.
- Stomach_h2o + Stomach_CE5867 <=> Stomach_CE5868 + Stomach_CE5869 in the extracellular space. Stomach_RE2445E, encoded by ACE or ACE2.
- Stomach_h2o + Stomach_gluside_hs => Stomach_glc_D + Stomach_crm_hs in the extracellular space. Stomach_GBA2e, encoded by GBA2.
- Stomach_pchol_hs + Stomach_crm_hs => Stomach_dag_hs + Stomach_sphmyln_hs in the extracellular space. Stomach_SMS21e, encoded by SGMS2.
- Stomach_4hbz + Stomach_decdp => Stomach_3dphb + Stomach_ppi in the mitochondrion. Stomach_HBZOPT10m, encoded by COQ2.
- Stomach_h2o + Stomach_hspg => Stomach_Ser_Gly_Ala_X_Gly + Stomach_hs in the compartment l. Stomach_HSPASEly, no gene assigned.
- Stomach_gthrd + Stomach_leuktrA4 => Stomach_leuktrC4 in the endoplasmic reticulum. Stomach_LTC4Sr, encoded by LTC4S or MGST3 or LTC4S or MGST2.
- Stomach_h2o + Stomach_leuktrC4 <=> Stomach_glu_L + Stomach_leuktrD4 in the endoplasmic reticulum. Stomach_GGT5r, encoded by GGT5.
- Stomach_atp + Stomach_dcdp => Stomach_adp + Stomach_dctp in the mitochondrion. Stomach_NDPK7m, encoded by NME4.
- Stomach_h2o + Stomach_amp => Stomach_pi + Stomach_adn in the compartment l. Stomach_NTD7l, encoded by ACP2 or ACP3 or ACP6 or ACP5.
- Stomach_prostgh2 <=> Stomach_prostge2 in the endoplasmic reticulum. Stomach_PGESr, encoded by PTGES2 or PTGES2 or PTGES or PTGES2 or PTGES or PTGES2.
- Stomach_prostgh2 <=> Stomach_prostgi2 in the endoplasmic reticulum. Stomach_PGISr, encoded by PTGIS.
- Stomach_7dhchsterol <=> Stomach_pd3 in the cytosol. Stomach_PVD3, no gene assigned.
- Stomach_pd3 <=> Stomach_vitd3 in the cytosol. Stomach_VD3, no gene assigned.
- Stomach_h2o + Stomach_ksii_core2 => Stomach_acnam + Stomach_ksii_core2_deg1 in the compartment l. Stomach_SIAASE3ly, encoded by CTSA and GLB1 and GALNS and NEU1.
- Stomach_galgluside_hs + Stomach_cmpacna => Stomach_h + Stomach_cmp + Stomach_gm3_hs in the Golgi apparatus. Stomach_SIAT9g, encoded by ST3GAL5.
- Stomach_cmpacna + Stomach_gm3_hs => Stomach_h + Stomach_cmp + Stomach_gd3_hs in the Golgi apparatus. Stomach_ST8SIA12, encoded by ST8SIA1.
- Stomach_accoa + Stomach_gd3_hs => Stomach_coa + Stomach_oagd3_hs in the Golgi apparatus. Stomach_GAO1g, encoded by SLC33A1.
- Stomach_bilirub + Stomach_udpglcur <=> Stomach_bilglcur + Stomach_udp in the endoplasmic reticulum. Stomach_UGT1A10r, encoded by UGT1A8.
- Stomach_h2o + Stomach_udp => Stomach_h + Stomach_pi + Stomach_ump in the endoplasmic reticulum. Stomach_NDP7er, encoded by CANT1 or ENTPD5 or ENTPD4.
- Stomach_h + Stomach_nadph + Stomach_44mctr => Stomach_nadp + Stomach_44mzym in the endoplasmic reticulum. Stomach_C14STRr, encoded by TM7SF2.
- 3 Stomach_o2 + 3 Stomach_h + 3 Stomach_nadph + Stomach_44mzym => 4 Stomach_h2o + 3 Stomach_nadp + Stomach_4mzym_int1 in the endoplasmic reticulum. Stomach_C4STMO1r, encoded by MSMO1.
- Stomach_nadp + Stomach_4mzym_int1 => Stomach_h + Stomach_nadph + Stomach_co2 + Stomach_4mzym_int2 in the endoplasmic reticulum. Stomach_C3STDH1Pr, encoded by NSDHL.
- 3 Stomach_h + Stomach_nadp + Stomach_4mzym_int2 <=> Stomach_nadph + Stomach_HC02110 in the endoplasmic reticulum. Stomach_r1135, encoded by HSD17B7.
- 2 Stomach_h2o + Stomach_HC02110 => 6 Stomach_h + Stomach_co2 + Stomach_zymst in the endoplasmic reticulum. Stomach_r1146, no gene assigned.
- Stomach_nadp + Stomach_g6p <=> Stomach_h + Stomach_nadph + Stomach_6pgl in the endoplasmic reticulum. Stomach_G6PDH2rer, encoded by H6PD or G6PD.
- Stomach_h2o + Stomach_6pgl => Stomach_h + Stomach_6pgc in the endoplasmic reticulum. Stomach_PGLer, encoded by H6PD.
- Stomach_nadp + Stomach_6pgc => Stomach_nadph + Stomach_co2 + Stomach_ru5p_D in the endoplasmic reticulum. Stomach_GNDer, encoded by PGD.
- Stomach_h + Stomach_nadph + Stomach_cortsn <=> Stomach_nadp + Stomach_crtsl in the endoplasmic reticulum. Stomach_HSD11B1r, encoded by HSD11B1 or HSD11B1.
- Stomach_h + Stomach_nadh + Stomach_cortsn <=> Stomach_nad + Stomach_crtsl in the endoplasmic reticulum. Stomach_HSD11B2r, encoded by HSD11B2.
- Stomach_nad + Stomach_dhea => Stomach_h + Stomach_nadh + Stomach_andrstndn in the endoplasmic reticulum. Stomach_HSD3B12r, encoded by HSD3B2.
- Stomach_h + Stomach_nadph + Stomach_andrstndn => Stomach_nadp + Stomach_tststerone in the endoplasmic reticulum. Stomach_HSD17B3r, encoded by HSD17B3.
- Stomach_h + Stomach_nadph + Stomach_andrstandn <=> Stomach_andrstrn + Stomach_nadp in the endoplasmic reticulum. Stomach_HSD3A2r, encoded by AKR1C4.
- Stomach_nadp + Stomach_lthstrl <=> Stomach_h + Stomach_nadph + Stomach_chlstol in the endoplasmic reticulum. Stomach_r0783, encoded by DHCR24.
- Stomach_o2 + Stomach_h + Stomach_nadph + Stomach_chlstol => 2 Stomach_h2o + Stomach_nadp + Stomach_ddsmsterol in the endoplasmic reticulum. Stomach_LSTO1r, encoded by SC5D.
- Stomach_h + Stomach_nadph + Stomach_ddsmsterol => Stomach_nadp + Stomach_dsmsterol in the endoplasmic reticulum. Stomach_DHCR71r, encoded by DHCR7.
- Stomach_fadh2 + Stomach_dsmsterol => Stomach_chsterol + Stomach_fad in the endoplasmic reticulum. Stomach_DHCR243r, encoded by DHCR24.
- Stomach_o2 + Stomach_h + Stomach_nadph + Stomach_chsterol => Stomach_h2o + Stomach_nadp + Stomach_xol24oh in the endoplasmic reticulum. Stomach_P45046A1r, encoded by CYP46A1.
- Stomach_h2o + 0.1 Stomach_dolglcp_L => Stomach_h + 0.1 Stomach_dolp_L + Stomach_glc_D in the endoplasmic reticulum. Stomach_DOLGPP_Ler, no gene assigned.
- Stomach_h2o + 0.1 Stomach_dolp_L => Stomach_pi + 0.1 Stomach_dolichol_L in the endoplasmic reticulum. Stomach_DOLPGT3_Ler, encoded by ALG10.
- Stomach_h + Stomach_nadh + Stomach_estrone => Stomach_nad + Stomach_estradiol in the endoplasmic reticulum. Stomach_HSD17B8r, encoded by HSD17B2.
- Stomach_o2 + Stomach_h + Stomach_nadph + Stomach_xol24oh => Stomach_h2o + Stomach_nadp + Stomach_xoltri24 in the endoplasmic reticulum. Stomach_P45039A1r, encoded by CYP39A1.
- Stomach_h2o + Stomach_ppi => Stomach_h + 2 Stomach_pi in the endoplasmic reticulum. Stomach_PPAer, encoded by G6PC1 or G6PC3 or G6PC2.
- Stomach_o2 + Stomach_h + Stomach_nadph + Stomach_xol27oh => Stomach_h2o + Stomach_nadp + Stomach_xoltri27 in the endoplasmic reticulum. Stomach_P4507B12r, encoded by CYP7B1.
- Stomach_h2o + Stomach_uacgam => Stomach_h + Stomach_udp + Stomach_acmana in the endoplasmic reticulum. Stomach_r0113, encoded by GNE.
- Stomach_o2 + Stomach_h + Stomach_nadph + Stomach_sql => Stomach_h2o + Stomach_nadp + Stomach_Ssq23epx in the endoplasmic reticulum. Stomach_SQLEr, encoded by SQLE.
- Stomach_Ssq23epx => Stomach_lanost in the endoplasmic reticulum. Stomach_LNSTLSr, encoded by LSS.
- 3 Stomach_o2 + 2 Stomach_h + 3 Stomach_nadph + Stomach_lanost => 4 Stomach_h2o + 3 Stomach_nadp + Stomach_44mctr + Stomach_for in the endoplasmic reticulum. Stomach_r0781, encoded by CYP51A1.
- Stomach_h2o + Stomach_HC02025 => Stomach_h + Stomach_chsterol + Stomach_lnlnca in the endoplasmic reticulum. Stomach_r1181, encoded by LIPA or CEL.
- Stomach_chsterol + Stomach_lnlncgcoa => Stomach_coa + Stomach_HC02025 in the endoplasmic reticulum. Stomach_r1169, encoded by SOAT1 or SOAT2.
- Stomach_accoa + Stomach_crn <=> Stomach_coa + Stomach_acrn in the endoplasmic reticulum. Stomach_CSNATer, encoded by CRAT.
- Stomach_coa + Stomach_lnlncgcrn <=> Stomach_crn + Stomach_lnlncgcoa in the endoplasmic reticulum. Stomach_HMR_2886, encoded by CRAT.
- Stomach_crn + Stomach_pmtcoa <=> Stomach_coa + Stomach_pmtcrn in the endoplasmic reticulum. Stomach_r0434, encoded by CPT1A and CPT2.
- Stomach_h + Stomach_nadph + 2 Stomach_frdp => Stomach_nadp + 2 Stomach_ppi + Stomach_sql in the endoplasmic reticulum. Stomach_SQLSr, encoded by FDFT1.
- Stomach_h + Stomach_nadph + Stomach_tststerone => Stomach_5adtststerone + Stomach_nadp in the endoplasmic reticulum. Stomach_SR5ARr, encoded by SRD5A2 or SRD5A1.
- Stomach_h + Stomach_nadph + Stomach_zymst => Stomach_nadp + Stomach_zymstnl in the endoplasmic reticulum. Stomach_r1380, encoded by DHCR24.
- Stomach_zymstnl => Stomach_lthstrl in the endoplasmic reticulum. Stomach_EBP2r, encoded by EBP.
- Stomach_o2 + Stomach_h + Stomach_nadph + Stomach_estrone => Stomach_h2o + Stomach_nadp + Stomach_C05300 in the endoplasmic reticulum. Stomach_RE2235R, encoded by CYP1A1 or CYP1A2 or CYP2E1 or CYP3A4 or CYP2C8 or CYP2D6 or CYP2A6 or CYP19A1 or CYP2C9 or CYP4B1 or CYP2B6 or CYP3A5 or CYP2A7 or CYP3A7 or CYP2F1 or CYP2C18 or CYP2J2 or CYP4F8 or CYP1B1 or CYP2A13 or CYP4Z1 or CYP4X1 or CYP2S1 or CYP3A43 or CYP4F11 or CYP4F12.
- Stomach_h + Stomach_nadh + Stomach_C05300 => Stomach_nad + Stomach_estriol in the endoplasmic reticulum. Stomach_ESTR2r, no gene assigned.
- Stomach_h2o + Stomach_crm_hs => Stomach_sphings + Stomach_Rtotal in the endoplasmic reticulum. Stomach_ACER11r, encoded by ACER1 or ACER3.
- Stomach_h2o + Stomach_coke => Stomach_h + Stomach_bz + Stomach_egme in the endoplasmic reticulum. Stomach_COKECBESr, encoded by CES2.
- Stomach_h + Stomach_udpglcur => Stomach_co2 + Stomach_udpxyl in the endoplasmic reticulum. Stomach_HMR_4124, encoded by UXS1.
- Stomach_udpxyl + Stomach_Ser_Gly_Ala_X_Gly => Stomach_h + Stomach_udp + Stomach_xser in the endoplasmic reticulum. Stomach_XYLTer, encoded by XYLT1 or XYLT2.
- Stomach_h + Stomach_nadh + Stomach_andrstndn => Stomach_nad + Stomach_tststerone in the endoplasmic reticulum. Stomach_HSD17B2r, encoded by HSD17B2.
- Stomach_zymst => Stomach_chlstol in the endoplasmic reticulum. Stomach_EBP1r, encoded by EBP.
- Stomach_bilirub + 2 Stomach_udpglcur => Stomach_bildglcur + 2 Stomach_udp in the endoplasmic reticulum. Stomach_UGT1A2r, encoded by UGT1A10 or UGT1A8 or UGT1A6 or UGT1A5 or UGT1A9 or UGT1A1 or UGT1A3 or UGT1A7 or UGT1A4.
- Stomach_nad + Stomach_lac_L <=> Stomach_h + Stomach_nadh + Stomach_pyr in the compartment x. Stomach_r0173, encoded by LDHB or LDHA or LDHC.
- 2 Stomach_h + Stomach_o2 + Stomach_thcholoylcoa + 2 Stomach_nadph => Stomach_dhcholoylcoa + 3 Stomach_h2o + 2 Stomach_nadp in the compartment x. Stomach_HSD17B42x, encoded by HSD17B4.
- 0.5 Stomach_o2 + Stomach_fadh2 + Stomach_dhcholoylcoa => Stomach_fad + Stomach_thcholoylcoa in the compartment x. Stomach_ACOX22x, encoded by ACOX2.
- Stomach_fad + Stomach_lnlccoa <=> Stomach_fadh2 + Stomach_CE2434 in the compartment x. Stomach_RE1516X, encoded by ACOX1 or ACOX3.
- Stomach_h2o + Stomach_CE2434 <=> Stomach_CE2421 in the compartment x. Stomach_RE1523X, encoded by EHHADH.
- Stomach_nad + Stomach_CE2421 <=> Stomach_h + Stomach_nadh + Stomach_CE0713 in the compartment x. Stomach_RE0512X, encoded by HSD17B4 or EHHADH.
- Stomach_coa + Stomach_CE0713 <=> Stomach_accoa + Stomach_CE0849 in the compartment x. Stomach_RE1531X, encoded by ACAA1.
- Stomach_fad + Stomach_CE0849 <=> Stomach_fadh2 + Stomach_CE2433 in the compartment x. Stomach_RE1517X, encoded by ACOX1 or ACOX3.
- Stomach_CE2442 <=> Stomach_CE2433 in the compartment x. Stomach_RE2992X, encoded by ECI2 or EHHADH.
- Stomach_coa + Stomach_CE4793 <=> Stomach_accoa + Stomach_lnlncgcoa in the compartment x. Stomach_RE2988X, encoded by ACAA1.
- Stomach_coa + Stomach_CE2439 <=> Stomach_accoa + Stomach_CE2440 in the compartment x. Stomach_RE2989X, encoded by ACAA1.
- Stomach_o2 + Stomach_CE2440 => Stomach_h2o2 + Stomach_CE2441 in the compartment x. Stomach_RE2994X, encoded by ACOX3 or ACOX2 or ACOX1.
- Stomach_h + Stomach_nadph + Stomach_CE2441 <=> Stomach_nadp + Stomach_CE2442 in the compartment x. Stomach_RE2993X, encoded by DECR2.
- Stomach_h + Stomach_nadph + Stomach_CE4795 <=> Stomach_nadp + Stomach_CE5116 in the compartment x. Stomach_RE2996X, encoded by DECR2.
- Stomach_CE5114 <=> Stomach_CE5116 in the compartment x. Stomach_RE3002X, encoded by ECI2 or EHHADH.
- Stomach_h2o + Stomach_nadp + Stomach_phyt2ohcoa => 2 Stomach_h + Stomach_nadph + Stomach_prist + Stomach_formcoa in the compartment x. Stomach_FAOXC15NADPx, encoded by HACL1 and ALDH3A2.
- Stomach_h + Stomach_coa + Stomach_arachd => Stomach_h2o + Stomach_arachdcoa in the compartment x. Stomach_r0308, encoded by ACOT7 or ACOT2 or PPT1 or ACOT4 or ACOT1 or PPT2.
- Stomach_o2 + Stomach_arachdcoa => Stomach_h2o2 + Stomach_CE4795 in the compartment x. Stomach_RE2985X, encoded by ACOX3 or ACOX2 or ACOX1.
- 2 Stomach_h2o2 => Stomach_o2 + 2 Stomach_h2o in the compartment x. Stomach_CATp, encoded by CAT.
- Stomach_h2o + Stomach_pristcoa => Stomach_h + Stomach_coa + Stomach_prist in the compartment x. Stomach_PTE3x, encoded by ACOT2.
- Stomach_coa + Stomach_atp + Stomach_prist => Stomach_amp + Stomach_ppi + Stomach_pristcoa in the compartment x. Stomach_FAOXC15ATPx, encoded by SLC27A2.
- Stomach_h2o + Stomach_ppi => Stomach_h + 2 Stomach_pi in the compartment x. Stomach_r0009, encoded by LHPP or PPA2 or PPA1.
- Stomach_nad + Stomach_CE4791 <=> Stomach_h + Stomach_nadh + Stomach_CE4793 in the compartment x. Stomach_RE2987X, encoded by HSD17B4 or EHHADH.
- Stomach_nad + Stomach_CE2438 <=> Stomach_h + Stomach_nadh + Stomach_CE2439 in the compartment x. Stomach_RE2991X, encoded by HSD17B4 or EHHADH.
- Stomach_nad + Stomach_mal_L <=> Stomach_h + Stomach_nadh + Stomach_oaa in the compartment x. Stomach_MDHx, no gene assigned.
- 2 Stomach_h + Stomach_hmgcoa + 2 Stomach_nadph => Stomach_coa + 2 Stomach_nadp + Stomach_mev_R in the compartment x. Stomach_HMR_4630, encoded by HMGCR.
- Stomach_atp + Stomach_mev_R => Stomach_h + Stomach_adp + Stomach_5pmev in the compartment x. Stomach_MEVK1x, encoded by MVK.
- Stomach_atp + Stomach_5pmev => Stomach_adp + Stomach_5dpmev in the compartment x. Stomach_PMEVKx, encoded by PMVK.
- Stomach_atp + Stomach_5dpmev => Stomach_ipdp + Stomach_pi + Stomach_adp + Stomach_co2 in the compartment x. Stomach_DPMVDx, encoded by MVD.
- Stomach_dmpp + Stomach_ipdp => Stomach_ppi + Stomach_grdp in the compartment x. Stomach_DMATTx, encoded by FDPS.
- Stomach_ipdp + Stomach_grdp => Stomach_ppi + Stomach_frdp in the compartment x. Stomach_GRTTx, encoded by FDPS.
- Stomach_ipdp <=> Stomach_dmpp in the compartment x. Stomach_IPDDIx, encoded by IDI1 or IDI2.
- Stomach_nad + Stomach_glyc3p <=> Stomach_h + Stomach_nadh + Stomach_dhap in the compartment x. Stomach_r0202, encoded by GPD1.
- Stomach_o2 + Stomach_h2o + Stomach_sarcs => Stomach_h2o2 + Stomach_gly + Stomach_fald in the compartment x. Stomach_SARCOXp, encoded by PIPOX.
- Stomach_h2o + Stomach_CE5114 <=> Stomach_CE4791 in the compartment x. Stomach_RE2986X, encoded by EHHADH.
- Stomach_h2o + Stomach_CE2437 <=> Stomach_CE2438 in the compartment x. Stomach_RE2990X, encoded by EHHADH.
- Stomach_o2 + Stomach_h2o + Stomach_asp_D => Stomach_h2o2 + Stomach_oaa + Stomach_nh4 in the compartment x. Stomach_DASPO1p, encoded by DDO or DDO.
- Stomach_o2 + Stomach_lnlncgcoa => Stomach_h2o2 + Stomach_CE2437 in the compartment x. Stomach_RE2997X, encoded by ACOX3 or ACOX2 or ACOX1.
- Stomach_o2 + Stomach_akg + Stomach_phytcoa => Stomach_co2 + Stomach_phyt2ohcoa + Stomach_succ in the compartment x. Stomach_PHYHx, encoded by PHYH.
- Stomach_crn + Stomach_lnlccoa => Stomach_coa + Stomach_lnlccrn in the compartment x. Stomach_r0440, encoded by CPT1A and CPT2.
- Stomach_occoa + Stomach_crn => Stomach_coa + Stomach_c8crn in the compartment x. Stomach_r0637, encoded by CROT.
- Stomach_h2o + Stomach_CE2705 <=> Stomach_thbpt4acam in the nucleus. Stomach_RE0830N, encoded by PCBD1 or PCBD2.
- Stomach_h2o + Stomach_CE5236 <=> Stomach_thbpt4acam in the nucleus. Stomach_RE1709N, encoded by PCBD1 or PCBD2.
- Stomach_CE5166 <=> Stomach_cholcoar in the mitochondrion. Stomach_RE2624M, encoded by AMACR.
- Stomach_CE2705 <=> Stomach_CE5236 in the nucleus. Stomach_RE2660N, encoded by PCBD1 or PCBD2.
- Stomach_crm_hs + Stomach_udpgal => Stomach_h + Stomach_udp + Stomach_galside_hs in the endoplasmic reticulum. Stomach_RE2677R, encoded by UGT8 or B4GALT6.
- Stomach_HC02203 <=> Stomach_HC02207 in the cytosol. Stomach_RE3566C, no gene assigned.
- Stomach_cit <=> Stomach_icit in the cytosol. Stomach_ACONT, encoded by ACO2 or ACO1.
- 2 Stomach_5aop => 2 Stomach_h2o + Stomach_h + Stomach_ppbng in the cytosol. Stomach_PPBNGS, encoded by ALAD or ALAD.
- Stomach_cit => Stomach_ac + Stomach_oaa in the cytosol. Stomach_CITL, encoded by CLYBL or CLYBL.
- Stomach_23dh1i56dio <=> Stomach_CE4888 in the cytosol. Stomach_DACT, no gene assigned.
- Stomach_h2o + Stomach_gm1_hs => Stomach_gal + Stomach_gm2_hs in the compartment l. Stomach_BGAL1l, encoded by (CTSA) and (GLB1) and (GALNS) and (NEU1) and (PSAP) or (CTSA) and (GLB1) and (GALNS) and (NEU1) and (GM2A) or (CTSA) and (GLB1) and (PSAP) or (CTSA) and (GLB1) and (GM2A).
- Stomach_h2o + Stomach_gm2_hs => Stomach_acgal + Stomach_gm3_hs in the compartment l. Stomach_HEXA1l, encoded by HEXA and HEXB and GM2A.
- Stomach_h2o + Stomach_gm3_hs => Stomach_acnam + Stomach_galgluside_hs in the compartment l. Stomach_NEU11l, encoded by GLB1 and NEU1 and CTSA and GALNS.
- Stomach_h2o + Stomach_ga1_hs => Stomach_gal + Stomach_ga2_hs in the compartment l. Stomach_BGAL2l, encoded by (CTSA) and (GLB1) and (GALNS) and (NEU1) and (PSAP) or (CTSA) and (GLB1) and (GALNS) and (NEU1) and (GM2A) or (CTSA) and (GLB1) and (PSAP) or (CTSA) and (GLB1) and (GM2A).
- Stomach_h2o + Stomach_ga2_hs => Stomach_acgal + Stomach_galgluside_hs in the compartment l. Stomach_HEXAHBl, encoded by (HEXA and HEXB and GM2A) or (HEXB and GM2A).
- Stomach_gluside_hs + Stomach_udpgal => Stomach_h + Stomach_udp + Stomach_galgluside_hs in the endoplasmic reticulum. Stomach_HMR_0765, encoded by GLT8D1 or B4GALT7 or PIGV or PIGB or POMGNT1 or B4GALT1 or UGGT2 or GALNTL5 or GALNT7 or B4GALT2 or A4GNT or B4GALT6 or PIGZ or GLT8D2 or B4GALT4 or GCNT7 or STT3A or UGGT1 or B4GALNT3 or PIGM or OGT or GBGT1 or B3GNT7 or B4GALT5 or B4GALT3 or B3GALT2 or B3GALNT2 or POGLUT1 or STT3B or B4GALNT2 or MGAT5B or B3GNT2 or B3GALT1 or FUT9 or POFUT3 or QTGAL or B3GNT4 or B3GNT5 or B3GNT8 or B3GNT3 or FUT7 or B4GALNT4 or B3GALT5 or B3GLCT or ALG1L1P or FUT4 or POFUT4 or B3GNT6 or GLT6D1 or MGAT4D or GCNT2P1 or B3GNT9 or ALG1L2.
- Testis_galgluside_hs + Testis_udpgal => Testis_h + Testis_thcrm_hs + Testis_udp in the Golgi apparatus. Testis_A4GALTg, encoded by A4GALT.
- Testis_h + Testis_udpglcur => Testis_co2 + Testis_udpxyl in the Golgi apparatus. Testis_UDPGLDCg, encoded by UXS1.
- Testis_thcrm_hs + Testis_udpacgal => Testis_h + Testis_udp + Testis_gbside_hs in the Golgi apparatus. Testis_B3GALT3g, encoded by B3GALNT1 or B3GALNT1 or B3GALNT1 or B3GALNT1.
- Testis_acgal + Testis_gbside_hs => Testis_acgbgbside_hs + Testis_h2o in the Golgi apparatus. Testis_B3GNT36g, encoded by B3GNT3.